Shigellosis - Salmonella enterica subsp. enterica serovar Typhimurium 14028S
KEGG pathway seo05131
Organism: Salmonella enterica subsp. enterica serovar Typhimurium 14028S (Prokaryotes > Bacteria > Enterobacteria > Salmonella)
Projected from a reference pathway through KEGG orthologs, so not all of it need apply to this organism.
Class: Human Diseases > Infectious disease: bacterial

Shigellosis, or bacillary dysentery, is an intestinal infection caused by Shigella, a genus of enterobacteria. Shigella are potential food-borne pathogens that are capable of colonizing the intestinal epithelium by exploiting epithelial-cell functions and circumventing the host innate immune response. During basolateral entry into the host-cell cytoplasm, Shigella deliver a subset of effectors into the host cells through the type III secretion system. The effectors induce membrane ruffling through the stimulation of the Rac1-WAVE-Arp2/3 pathway, enabling bacterial entry into the epithelial cells. During multiplication within the cells, Shigella secrete another subset of effectors. VirG induces actin polymerization at one pole of the bacteria, allowing the bacteria to spread intracellularly and to infect adjacent cells. OspF, OspG and IpaH(9.8) downregulate the production of proinflammatory cytokines such as IL-8, helping bacteria circumvent the innate immune response.

Interactions and regulation (reference wiring, genes placed by orthology)
  sopB activates 1-Phosphatidyl-1D-myo-inositol 5-phosphate.

Genes
  fliC (STM14_2378): flagellin [K02406]
  fljB (STM14_3338): flagellin [K02406]
  ssaG (STM14_1702): type III secretion system apparatus protein [K03221]
  prgI (STM14_3472): needle complex major subunit [K03221]
  bcfA (STM14_0028): major type 1 subunit fimbrin (pilin) [K07345]
  bcfE (STM14_0032): major type 1 subunit fimbrin (pilin) [K07345]
  stiA (STM14_0209): major type 1 subunit fimbrin (pilin) [K07345]
  stbA (STM14_0396): putative fimbrial major subunit [K07345]
  fimA (STM14_0635): fimbrin [K07345]
  lpfE (STM14_4383): major type 1 subunit fimbrin (pilin) [K07345]
  lpfA (STM14_4387): major type 1 subunit fimbrin (pilin) [K07345]
  sthE (STM14_5512): major type 1 subunit fimbrin (pilin) [K07345]
  STM14_5516: major type 1 subunit fimbrin (pilin) [K07345]
  sopB (STM14_1237): secreted effector protein [K13085; EC 3.1.3.78]
  sipA (STM14_3481): secreted effector protein [K13284]
  sipB (STM14_3484): translocation machinery component [K13285]
  sipC (STM14_3483): translocation machinery component [K13286]
  sipD (STM14_3482): translocation machinery component [K13287]
  spvC (STM14_5561): hydrophilic protein [K13450; EC 4.2.3.-]
  prgJ (STM14_3471): needle complex minor subunit [K22487]
